One subsystem of AGORA2 Escherichia coli 99 1775, a genome-scale metabolic model of Escherichia coli 99 1775, version 2.01: 18 reactions and 31 genes.

reaction | equation | compartment | EC | gene rule | PMID
N-Acetylneuraminate lyase | N-acetylneuraminate => N-acetyl-D-mannosamine + Pyruvate | cytosol | 4.1.3.3 | (WP_000224714.1 or BB93_RS06820) or (BB93_RS06820 or WP_000224714.1) | -
N-Acetyl-D-Mannosamine Kinase | N-acetyl-D-mannosamine + ATP => N-acetyl-D-mannosamine 6-phosphate(2-) + ADP + H+ | cytosol | 2.7.1.60 | WP_000209030.1 or BB93_RS06835 | -
N-acetylmannosamine 6-phosphate epimerase | N-acetyl-D-mannosamine 6-phosphate(2-) <=> N-acetyl-D-glucosamine 6-phosphate(2-) | cytosol | 5.1.3.9 | BB93_RS06830 or WP_001301938.1 | -
Phosphoacetylglucosamine Mutase | N-acetyl-D-glucosamine 6-phosphate(2-) <=> N-Acetyl-D-glucosamine 1-phosphate | cytosol | 5.4.2.3 | WP_000816471.1 or BB93_RS01270 | -
UDP-N-Acetylglucosamine Diphosphorylase | N-Acetyl-D-glucosamine 1-phosphate + H+ + UTP => Diphosphate + UDP-N-acetyl-alpha-D-glucosamine(2-) | cytosol | 2.7.7.23 | 1005438.3.4104_5_4.peg or 1005438.3.4199_5_4.peg | -
UDP-N-acetylglucosamine 2-epimerase | UDP-N-acetyl-alpha-D-glucosamine(2-) <=> UDP-N-acetyl-D-mannosamine | cytosol | 5.1.3.14 | BB93_RS04135 or WP_000866672.1 | -
UDP-N-acetyl-D-mannosamine oxidoreductase | H2O + 2 NAD+ + UDP-N-acetyl-D-mannosamine => 3 H+ + 2 NADH + UDP-N-acetyl-D-mannosaminouronate | cytosol | 1.1.1.336 | BB93_RS04130 or WP_000006621.1 | -
UDP-N-acetyl-D-glucosamine 2-epimerase (Hydrolysis) | H2O + UDP-N-acetyl-alpha-D-glucosamine(2-) <=> N-acetyl-D-mannosamine + H+ + UDP | cytosol | 3.2.1.183, 5.1.3.14, 5.1.3.7 | WP_000866672.1 or BB93_RS04135 | -
N-Acetyl-D-mannosamine 6-phosphate hydrolase | N-acetyl-D-mannosamine + phosphate <=> N-acetyl-D-mannosamine 6-phosphate(2-) + H2O | cytosol | - | WP_001302045.1 | -
UDP-N-Acetylglucosamine 4-Epimerase | UDP-N-acetyl-alpha-D-glucosamine(2-) <=> UDP-N-acetyl-D-galactosamine(2-) | cytosol | 5.1.3.7 | BB93_RS19795 or (BB93_RS19795 or WP_001265443.1 or BB93_RS12485) | -
UDP-N-acetylglucosamine acyltransferase | (R)-3-Hydroxytetradecanoyl-[acyl-carrier protein] + UDP-N-acetyl-alpha-D-glucosamine(2-) <=> acyl carrier protein + UDP-3-O-(3-hydroxytetradecanoyl)-N-acetylglucosamine | cytosol | 2.3.1.129 | WP_000565963.1 or BB93_RS22750 | -
UDP-N-acetylglucosamine 1-carboxyvinyltransferase (EC 2.5.1.7) | Phosphoenolpyruvate + UDP-N-acetyl-alpha-D-glucosamine(2-) <=> phosphate + UDP-N-acetyl-3-O-(1-carboxyvinyl)-D-glucosamine | cytosol | 2.5.1.7 | BB93_RS06970 or WP_000357265.1 | -
N-Acetylglucosamine-6-Phosphate Deacetylase | N-acetyl-D-glucosamine 6-phosphate(2-) + H2O => Acetate + D-Glucosamine 6-phosphate | cytosol | 3.5.1.25 | WP_000271153.1 or BB93_RS20220 or WP_001301829.1 | -
Glucosamine-6-Phosphate Deaminase | D-Glucosamine 6-phosphate + H2O => D-Fructose 6-phosphate + Ammonium | cytosol | 3.5.99.6 | WP_001237072.1 or BB93_RS20215 | -
Glutamine-Fructose-6-Phosphate Transaminase | D-Fructose 6-phosphate + L-glutamine => D-Glucosamine 6-phosphate + L-glutamate | cytosol | 2.6.1.16 | 1005438.3.4198.peg | -
Hexosaminidase | N,N-diacetylchitobiose + H2O <=> 2 N-acetyl-D-glucosamine | cytosol | 3.2.1.52 | WP_000529292.1 | -
UDPglucosamine 4-epimerase | UDP-glucosamine <=> UDP-galactosamine | cytosol | - | BB93_RS19795 or BB93_RS12485 or WP_001265443.1 | -
Hexokinase (D-Glucosamine:ATP) | ATP + D-Glucosamine => ADP + D-Glucosamine 6-phosphate + H+ | cytosol | 2.7.1.1, 2.7.1.8 | WP_001208146.1 or BB93_RS11795 | -

Subsystem: Aminosugar metabolism